GFM_TBepimetabat4163_SEED_model (celawson87/reverseEcology): Nicotinate and nicotinamide metabolism
Organism: an organism or community that the file does not name
6 reactions and 7 genes.
The model file names no subsystems; reactions are grouped by the subsystem or pathway that their identifiers have in BiGG, VMH, KEGG or MetaCyc, so a group may be only a fragment of its pathway.

- Iminoaspartate + Glycerone-phosphate => Quinolinate + H+ + 2 H2O + Phosphate in the cytosol_0. quinolinate synthase (EC 2.5.1.72), encoded by kb|g.236066.CDS.1211.
- ATP + Nicotinate ribonucleotide <=> PPi + Deamido-NAD in the cytosol_0. ATP:nicotinamide-nucleotide adenylyltransferase (EC 2.7.7.1), encoded by kb|g.236066.CDS.697.
- ATP + NH3 + Deamido-NAD => AMP + NAD + PPi in the cytosol_0. Deamino-NAD+:ammonia ligase (AMP-forming) (EC 6.3.1.5), encoded by kb|g.236066.CDS.787.
- ATP + H2O + Deamido-NAD + L-Glutamine => AMP + NAD + PPi + L-Glutamate in the cytosol_0. Deamido-NAD+:L-glutamine amido-ligase (AMP-forming) (EC 6.3.5.1), encoded by kb|g.236066.CDS.787.
- NAD + NADPH <=> NADP + NADH in the cytosol_0. NADPH:NAD+ oxidoreductase (B-specific) (EC 1.6.1.2), encoded by (kb|g.236066.CDS.1216 or kb|g.236066.CDS.1215) or kb|g.236066.CDS.763.
- ATP + NAD <=> NADP + ADP in the cytosol_0. ATP:NAD+ 2'-phosphotransferase (EC 2.7.1.23), encoded by kb|g.236066.CDS.1016.

Genes: kb|g.236066.CDS.1211, kb|g.236066.CDS.697, kb|g.236066.CDS.787, kb|g.236066.CDS.1216, kb|g.236066.CDS.1215, kb|g.236066.CDS.763, kb|g.236066.CDS.1016